SRR9220595.asm1 (Gibbons-Lab/2021_microbiome_course_data): Transport, Inner Membrane (part 2 of 3)
Organism: an organism or community that the file does not name
407 reactions and 325 genes.
The model file names no subsystems; reactions are grouped by the subsystem or pathway that their identifiers have in BiGG, VMH, KEGG or MetaCyc, so a group may be only a fragment of its pathway.

- D-Glucuronate [periplasm] + H+ [periplasm] => D-Glucuronate [cytosol] + H+ [cytosol]. D-glucuronate transport via proton symport, reversible (periplasm), encoded by k141_139_128 or k141_1_52 or k141_376_17.
- ATP [cytosol] + D-Glucose [periplasm] + H2O [cytosol] => ADP [cytosol] + D-Glucose [cytosol] + H+ [cytosol] + Phosphate [cytosol]. D-glucose transport via ABC system (periplasm) (EC 3.6.3.17), encoded by (k141_200_109 and k141_200_110) or (k141_631_26 and k141_631_27 and k141_631_28).
- D-Glucose [periplasm] + H+ [periplasm] => D-Glucose [cytosol] + H+ [cytosol]. D-glucose transport in via proton symport (periplasm), encoded by k141_429_76 or k141_46_21.
- ATP [cytosol] + L-Glutamine [periplasm] + H2O [cytosol] => ADP [cytosol] + L-Glutamine [cytosol] + H+ [cytosol] + Phosphate [cytosol]. L-glutamine transport via ABC system (periplasm) (EC 3.6.3.21), encoded by (k141_342_130 and k141_638_58) or (k141_220_88 and k141_220_89 and k141_220_90).
- ATP [cytosol] + L-Glutamate [periplasm] + H2O [cytosol] => ADP [cytosol] + L-Glutamate [cytosol] + H+ [cytosol] + Phosphate [cytosol]. L-glutamate transport via ABC system (periplasm) (EC 3.6.3.21), encoded by (k141_253_72 and k141_253_73 and k141_253_74 and k141_253_75) or (k141_342_127 and k141_342_128 and k141_342_129 and k141_342_130).
- 4-Aminobutanoate [cytosol] + L-Glutamate [periplasm] <=> 4-Aminobutanoate [periplasm] + L-Glutamate [cytosol]. 4-aminobutyrate/glutamate antiport (periplasm), encoded by k141_151_2.
- 4-Aminobutanoate [periplasm] + H+ [periplasm] => 4-Aminobutanoate [cytosol] + H+ [cytosol]. 4-aminobutyrate transport in via proton symport (periplasm), encoded by k141_221_185.
- L-Glutamate [periplasm] + H+ [periplasm] => L-Glutamate [cytosol] + H+ [cytosol]. L-glutamate transport via proton symport, reversible (periplasm), encoded by k141_376_17 or k141_46_71.
- L-Glutamate [periplasm] + Sodium [periplasm] => L-Glutamate [cytosol] + Sodium [cytosol]. Na+/glutamate symport (periplasm), encoded by k141_376_17 or k141_739_66.
- D-Glyceraldehyde [periplasm] <=> D-Glyceraldehyde [cytosol]. Glyceraldehyde facilitated diffusion (periplasm), encoded by k141_1_70.
- ATP [cytosol] + Glycerol 2-phosphate [periplasm] + H2O [cytosol] => ADP [cytosol] + Glycerol 2-phosphate [cytosol] + H+ [cytosol] + Phosphate [cytosol]. Sn-Glycerol 2-phosphate transport via ABC system (periplasm), encoded by k141_200_109 and k141_200_110 and k141_200_111 and k141_200_112.
- ATP [cytosol] + Glycerol 3-phosphate [periplasm] + H2O [cytosol] => ADP [cytosol] + Glycerol 3-phosphate [cytosol] + H+ [cytosol] + Phosphate [cytosol]. Sn-Glycerol 3-phosphate transport via ABC system (periplasm) (EC 3.6.3.20), encoded by k141_200_109 and k141_200_110 and k141_200_111 and k141_200_112.
- Glycerol 3-phosphate [periplasm] + Phosphate [cytosol] => Glycerol 3-phosphate [cytosol] + Phosphate [periplasm]. Glycerol-3-phosphate : phosphate antiporter (periplasm), encoded by k141_219_30.
- (R)-Glycerate [periplasm] + H+ [periplasm] => (R)-Glycerate [cytosol] + H+ [cytosol]. D-glycerate transport via proton symport, reversible (periplasm), encoded by k141_139_157 or k141_221_64.
- Glycolate [periplasm] + H+ [periplasm] => Glycolate [cytosol] + H+ [cytosol]. Glycolate transport via proton symport, reversible (periplasm), encoded by k141_429_115 or k141_739_115.
- Glycolate [periplasm] + Sodium [periplasm] => Glycolate [cytosol] + Sodium [cytosol]. Glycolate transport via sodium symport (periplasm), encoded by k141_46_61.
- Glycerol [cytosol] <=> Glycerol [periplasm]. Glycerol transport via channel (periplasm), encoded by k141_1_70 (can also be spontaneous).
- Guanine [periplasm] + H+ [periplasm] => Guanine [cytosol] + H+ [cytosol]. Guanine transport in via proton symport (periplasm), encoded by k141_429_24 or k141_739_4 or k141_739_55 or k141_739_65.
- Guanine [periplasm] <=> Guanine [cytosol]. Guanine transport via diffusion (periplasm), encoded by k141_429_21 or k141_46_58 or k141_739_65.
- H2O [periplasm] <=> H2O [cytosol]. H2O transport via diffusion (periplasm), encoded by k141_220_24 (can also be spontaneous).
- Hydrogen sulfide [cytosol] => Hydrogen sulfide [periplasm]. H2s transport (periplasm), spontaneous (no gene).
- Hydrogen [periplasm] <=> Hydrogen [cytosol]. Hydrogen transport diffusion (periplasm), encoded by (k141_219_77 and k141_467_51) (can also be spontaneous).
- 3 Hydroxy 4 acetylthiobutanoic acid [periplasm] <=> 3 Hydroxy 4 acetylthiobutanoic acid [cytosol]. S 3 Hydroxyacetylthio acid transport diffusion C40   periplasm, no gene assigned.
- 3-hydroxycinnamic acid [periplasm] + H+ [periplasm] => 3-hydroxycinnamic acid [cytosol] + H+ [cytosol]. 3-hydroxycinnamic acid transport via proton symport, reversible (periplasm), encoded by k141_250_14.
- H+ [periplasm] + Hexanoate (n-C6:0) [periplasm] => H+ [cytosol] + Hexanoate (n-C6:0) [cytosol]. Hexanoate transport via proton symport, reversible (periplasm), encoded by k141_219_14.
- Mercury charged 2 [periplasm] => Mercury charged 2 [cytosol]. Mercury  Hg2  transport via diffusion  periplasm to cytoplasm, no gene assigned.
- ATP [cytosol] + H2O [cytosol] + L-Histidine [periplasm] => ADP [cytosol] + H+ [cytosol] + L-Histidine [cytosol] + Phosphate [cytosol]. L-histidine transport via ABC system (periplasm) (EC 3.6.3.21), encoded by (k141_200_113 and k141_200_114 and k141_200_115) or (k141_219_100 and k141_219_101 and k141_219_102 and k141_219_103) or (k141_342_127 and k141_342_128 and k141_342_129 and k141_342_130).
- H+ [periplasm] + L-Histidine [periplasm] => H+ [cytosol] + L-Histidine [cytosol]. L-histidine reversible transport via proton symport (periplasm), encoded by k141_200_132 or k141_461_152.
- H+ [periplasm] + L-Homoserine [cytosol] => H+ [cytosol] + L-Homoserine [periplasm]. L-homoserineserine efflux via proton symport, encoded by k141_220_86 or k141_504_55.
- 3-(3-hydroxy-phenyl)propionate [periplasm] + H+ [periplasm] => 3-(3-hydroxy-phenyl)propionate [cytosol] + H+ [cytosol]. 3-(3-hydroxyphenyl)propionate transport via proton symport, reversible (periplasm), encoded by k141_250_14.
- H+ [periplasm] + Hypoxanthine [periplasm] => H+ [cytosol] + Hypoxanthine [cytosol]. Hypoxanthine transport in via proton symport (periplasm), encoded by k141_739_4 or k141_739_55.
- Hypoxanthine [periplasm] <=> Hypoxanthine [cytosol]. Hypoxanthine transport (periplasm), encoded by k141_429_21 or k141_46_58.
- H+ [periplasm] + Isocitrate [periplasm] => H+ [cytosol] + Isocitrate [cytosol]. Isocitrate transport in via proton symport, encoded by k141_428_11.
- H+ [periplasm] + L-Idonate [periplasm] => H+ [cytosol] + L-Idonate [cytosol]. L-idonate transport via proton symport, reversible (periplasm) (EC 3.6.3), encoded by k141_472_54.
- H+ [periplasm] + Indole [periplasm] => H+ [cytosol] + Indole [cytosol]. Indole transport via proton symport, irreversible (periplasm), encoded by k141_161_89 or (k141_139_73 and k141_342_123) or (k141_142_4 and k141_161_89) or (k141_342_123 and k141_342_124) or (k141_139_73 and k141_342_123 and k141_342_124).
- H+ [periplasm] + Indole [periplasm] => H+ [cytosol] + Indole [cytosol]. Indole transport via proton symport, reversible (periplasm), encoded by k141_342_23.
- Myo-Inositol [periplasm] + Sodium [periplasm] => Myo-Inositol [cytosol] + Sodium [cytosol]. Na+/myo-inositol symporter (periplasm), encoded by k141_739_39.
- ATP [cytosol] + H2O [cytosol] + Isethionic acid [periplasm] => ADP [cytosol] + H+ [cytosol] + Isethionic acid [cytosol] + Phosphate [cytosol]. Isethionate transport via ABC system (periplasm), encoded by k141_250_5 or k141_467_87 or (k141_250_4 and k141_250_5) or (k141_467_87 and k141_467_90) or (k141_250_4 and k141_250_5 and k141_250_6) or (k141_467_87 and k141_467_89 and k141_467_90).
- L-alanine-D-glutamate [periplasm] + H+ [periplasm] => L-alanine-D-glutamate [cytosol] + H+ [cytosol]. L-alanyl-D-glutamate transport in via proton symport (periplasm), encoded by k141_226_7 or k141_433_11 or k141_584_79 or k141_745_241.
- L-alanine-L-glutamate [periplasm] + H+ [periplasm] => L-alanine-L-glutamate [cytosol] + H+ [cytosol]. L-alanyl-L-glutamate transport in via proton symport (periplasm), encoded by k141_226_7 or k141_433_11 or k141_584_79 or k141_745_241.
- H+ [periplasm] + Lipoate [periplasm] => H+ [cytosol] + Lipoate [cytosol]. Lipoate transport via proton symport (periplasm), no gene assigned.
- H+ [periplasm] + L-Lyxose [periplasm] => H+ [cytosol] + L-Lyxose [cytosol]. L-Lyxose transport via proton symport (periplasm), encoded by k141_1_50.
- H+ [periplasm] + L-Lactate [periplasm] => H+ [cytosol] + L-Lactate [cytosol]. L-lactate reversible transport via proton symport (periplasm), encoded by k141_429_115 or k141_739_115.
- 2 H+ [periplasm] + D-Malate [periplasm] => 2 H+ [cytosol] + D-Malate [cytosol]. D-Malate transport via proton symport (2 H) (periplasm), encoded by k141_376_70.
- ATP [cytosol] + H2O [cytosol] + Maltohexaose [periplasm] => ADP [cytosol] + H+ [cytosol] + Maltohexaose [cytosol] + Phosphate [cytosol]. Maltohexaose transport via ABC system (periplasm), encoded by k141_46_22 and k141_46_23 and k141_46_24 and k141_46_26.
- ATP [cytosol] + H2O [cytosol] + Maltopentaose [periplasm] => ADP [cytosol] + H+ [cytosol] + Maltopentaose [cytosol] + Phosphate [cytosol]. Maltopentaose transport via ABC system (periplasm), encoded by k141_46_22 and k141_46_23 and k141_46_24 and k141_46_26.
- ATP [cytosol] + H2O [cytosol] + Maltotriose [periplasm] => ADP [cytosol] + H+ [cytosol] + Maltotriose [cytosol] + Phosphate [cytosol]. Maltotriose transport via ABC system (periplasm) (EC 3.6.3), encoded by k141_46_22 and k141_46_23 and k141_46_24 and k141_46_26.
- ATP [cytosol] + H2O [cytosol] + Maltotetraose [periplasm] => ADP [cytosol] + H+ [cytosol] + Maltotetraose [cytosol] + Phosphate [cytosol]. Maltotetraose transport via ABC system (periplasm) (EC 3.6.3), encoded by k141_46_22 and k141_46_23 and k141_46_24 and k141_46_26.
- ATP [cytosol] + H2O [cytosol] + Maltose [periplasm] => ADP [cytosol] + H+ [cytosol] + Maltose [cytosol] + Phosphate [cytosol]. Maltose transport via ABC system (periplasm) (EC 3.6.3.19), encoded by k141_46_22 and k141_46_23 and k141_46_24 and k141_46_26.
- 2 H+ [periplasm] + L-Malate [periplasm] => 2 H+ [cytosol] + L-Malate [cytosol]. Malate transport via proton symport (2 H) (periplasm), encoded by k141_376_70.
- 3 H+ [periplasm] + L-Malate [periplasm] => 3 H+ [cytosol] + L-Malate [cytosol]. Malate transport via proton symport (3 H) (periplasm), encoded by k141_584_72 or k141_584_87.
- D-Mannose 6-phosphate [periplasm] + 2 Phosphate [cytosol] => D-Mannose 6-phosphate [cytosol] + 2 Phosphate [periplasm]. Mannose-6-phosphate transport via phosphate antiport (periplasm), encoded by k141_739_53.
- Methanol [periplasm] <=> Methanol [cytosol]. Methanol reversible transport via diffusion (periplasm), spontaneous (no gene).
- ATP [cytosol] + H2O [cytosol] + D-Methionine [periplasm] => ADP [cytosol] + H+ [cytosol] + D-Methionine [cytosol] + Phosphate [cytosol]. D-methionine transport via ABC system (periplasm), encoded by (k141_461_239 and k141_461_240) or (k141_461_238 and k141_461_239 and k141_461_240).
- H+ [periplasm] + 1-O-methyl-Beta-D-glucuronate [periplasm] => H+ [cytosol] + 1-O-methyl-Beta-D-glucuronate [cytosol]. 1-O-methyl-Beta-D-glucuronate transport via proton symport (periplasm), encoded by k141_745_260.
- ATP [cytosol] + H2O [cytosol] + L-Methionine Sulfoxide [periplasm] => ADP [cytosol] + H+ [cytosol] + L-Methionine Sulfoxide [cytosol] + Phosphate [cytosol]. L-methionine S-oxide transport via ABC system (periplasm), no gene assigned.
- ATP [cytosol] + H2O [cytosol] + L-methionine-R-sulfoxide [periplasm] => ADP [cytosol] + H+ [cytosol] + L-methionine-R-sulfoxide [cytosol] + Phosphate [cytosol]. L-methionine R-oxide transport via ABC system (periplasm), no gene assigned.
- H+ [periplasm] + Magnesium [periplasm] => H+ [cytosol] + Magnesium [cytosol]. Magnesium transport in via proton symport (periplasm), encoded by k141_504_47.
- H+ [periplasm] + S-Methyl-L-methionine [periplasm] => H+ [cytosol] + S-Methyl-L-methionine [cytosol]. S-methylmethionine permease (periplasm), encoded by k141_631_34.
- ATP [cytosol] + H2O [cytosol] + Methanesulfonate [periplasm] => ADP [cytosol] + H+ [cytosol] + Methanesulfonate [cytosol] + Phosphate [cytosol]. Methanesulfonate transport via ABC system (periplasm), encoded by k141_250_5 or k141_467_87 or (k141_250_4 and k141_250_5) or (k141_467_87 and k141_467_90) or (k141_250_4 and k141_250_5 and k141_250_6) or (k141_467_87 and k141_467_89 and k141_467_90).
- M-Xylene [periplasm] <=> M-Xylene [cytosol]. Passive diffusion, no gene assigned.
- H+ [periplasm] + Nicotinate [periplasm] => H+ [cytosol] + Nicotinate [cytosol]. Nicotinic acid transport via proton symport  periplasm, encoded by k141_219_37.
- H+ [periplasm] + Ammonium [cytosol] => H+ [cytosol] + Ammonium [periplasm]. Ammonia transport out via proton antiport, encoded by k141_345_137.
- NMN [periplasm] => NMN [cytosol]. NMN permease (periplasm), encoded by k141_220_148.
- ATP [cytosol] + H2O [cytosol] + Nitrate [periplasm] => ADP [cytosol] + H+ [cytosol] + Nitrate [cytosol] + Phosphate [cytosol]. Nitrate transport via ABC system (periplasm) (EC 3.6.3.26), encoded by k141_467_90 or (k141_250_4 and k141_250_5) or (k141_250_5 and k141_467_89).
- H+ [periplasm] + Nitrate [periplasm] => H+ [cytosol] + Nitrate [cytosol]. Nitrate transport in via proton symport (periplasm), encoded by k141_357_9.
- 2 H+ [periplasm] + Oxaloacetate [periplasm] => 2 H+ [cytosol] + Oxaloacetate [cytosol]. Oxaloacetate transport via proton symport 2 H  periplasm, encoded by k141_376_70.
- 2 H+ [periplasm] + Orotate [periplasm] => 2 H+ [cytosol] + Orotate [cytosol]. Orotate transport via proton symport (2 H) (periplasm), encoded by k141_376_70.
- ATP [cytosol] + H2O [cytosol] + 1,2-didodecanoyl-sn-glycerol 3-phosphate [cytosol] => ADP [cytosol] + H+ [cytosol] + 1,2-didodecanoyl-sn-glycerol 3-phosphate [periplasm] + Phosphate [cytosol]. Phosphatidate transport via ABC system (n-C12:0, periplasm), encoded by k141_467_109.
- ATP [cytosol] + H2O [cytosol] + 1,2-ditetradecanoyl-sn-glycerol 3-phosphate [cytosol] => ADP [cytosol] + H+ [cytosol] + 1,2-ditetradecanoyl-sn-glycerol 3-phosphate [periplasm] + Phosphate [cytosol]. Phosphatidate transport via ABC system (n-C14:0, periplasm), encoded by k141_467_109.
- ATP [cytosol] + H2O [cytosol] + 1,2-ditetradec-7-enoyl-sn-glycerol 3-phosphate [cytosol] => ADP [cytosol] + H+ [cytosol] + 1,2-ditetradec-7-enoyl-sn-glycerol 3-phosphate [periplasm] + Phosphate [cytosol]. Phosphatidate transport via ABC system (n-C14:1, periplasm), encoded by k141_467_109.
- ATP [cytosol] + H2O [cytosol] + 1,2-dihexadecanoyl-sn-glycerol 3-phosphate [cytosol] => ADP [cytosol] + H+ [cytosol] + 1,2-dihexadecanoyl-sn-glycerol 3-phosphate [periplasm] + Phosphate [cytosol]. Phosphatidate transport via ABC system (n-C16:0, periplasm), encoded by k141_467_109.
- ATP [cytosol] + H2O [cytosol] + 1,2-dihexadec-9-enoyl-sn-glycerol 3-phosphate [cytosol] => ADP [cytosol] + H+ [cytosol] + 1,2-dihexadec-9-enoyl-sn-glycerol 3-phosphate [periplasm] + Phosphate [cytosol]. Phosphatidate transport via ABC system (n-C16:1, periplasm), encoded by k141_467_109.
- ATP [cytosol] + H2O [cytosol] + 1,2-dioctadecanoyl-sn-glycerol 3-phosphate [cytosol] => ADP [cytosol] + H+ [cytosol] + 1,2-dioctadecanoyl-sn-glycerol 3-phosphate [periplasm] + Phosphate [cytosol]. Phosphatidate transport via ABC system (n-C18:0, periplasm), encoded by k141_467_109.
- ATP [cytosol] + H2O [cytosol] + 1,2-dioctadec-11-enoyl-sn-glycerol 3-phosphate [cytosol] => ADP [cytosol] + H+ [cytosol] + 1,2-dioctadec-11-enoyl-sn-glycerol 3-phosphate [periplasm] + Phosphate [cytosol]. Phosphatidate transport via ABC system (n-C18:1, periplasm), encoded by k141_467_109.
- Sodium [periplasm] + Phenylacetic acid [periplasm] <=> Sodium [cytosol] + Phenylacetic acid [cytosol]. Phenylacetic acid transport via sodium symport MSF, encoded by k141_46_61.
- ATP [cytosol] + H2O [cytosol] + Phosphatidylethanolamine (didodecanoyl, n-C12:0) [cytosol] => ADP [cytosol] + H+ [cytosol] + Phosphatidylethanolamine (didodecanoyl, n-C12:0) [periplasm] + Phosphate [cytosol]. Phosphatidylethanolamine transport via ABC system (n-C12:0, periplasm), encoded by k141_467_109.
- ATP [cytosol] + H2O [cytosol] + Phosphatidylethanolamine (ditetradecanoyl, n-C14:0) [cytosol] => ADP [cytosol] + H+ [cytosol] + Phosphatidylethanolamine (ditetradecanoyl, n-C14:0) [periplasm] + Phosphate [cytosol]. Phosphatidylethanolamine transport via ABC system (n-C14:0, periplasm), encoded by k141_467_109.
- ATP [cytosol] + H2O [cytosol] + Phosphatidylethanolamine (ditetradec-7-enoyl, n-C14:1) [cytosol] => ADP [cytosol] + H+ [cytosol] + Phosphatidylethanolamine (ditetradec-7-enoyl, n-C14:1) [periplasm] + Phosphate [cytosol]. Phosphatidylethanolamine transport via ABC system (n-C14:1, periplasm), encoded by k141_467_109.
- ATP [cytosol] + H2O [cytosol] + Phosphatidylethanolamine (dihexadecanoyl, n-C16:0) [cytosol] => ADP [cytosol] + H+ [cytosol] + Phosphatidylethanolamine (dihexadecanoyl, n-C16:0) [periplasm] + Phosphate [cytosol]. Phosphatidylethanolamine transport via ABC system (n-C16:0, periplasm), encoded by k141_467_109.
- ATP [cytosol] + H2O [cytosol] + Phosphatidylethanolamine (dihexadec-9enoyl, n-C16:1) [cytosol] => ADP [cytosol] + H+ [cytosol] + Phosphatidylethanolamine (dihexadec-9enoyl, n-C16:1) [periplasm] + Phosphate [cytosol]. Phosphatidylethanolamine transport via ABC system (n-C16:1, periplasm), encoded by k141_467_109.
- ATP [cytosol] + H2O [cytosol] + Phosphatidylethanolamine (dioctadecanoyl, n-C18:0) [cytosol] => ADP [cytosol] + H+ [cytosol] + Phosphatidylethanolamine (dioctadecanoyl, n-C18:0) [periplasm] + Phosphate [cytosol]. Phosphatidylethanolamine transport via ABC system (n-C18:0, periplasm), encoded by k141_467_109.
- ATP [cytosol] + H2O [cytosol] + Phosphatidylethanolamine (dioctadec-11-enoyl, n-C18:1) [cytosol] => ADP [cytosol] + H+ [cytosol] + Phosphatidylethanolamine (dioctadec-11-enoyl, n-C18:1) [periplasm] + Phosphate [cytosol]. Phosphatidylethanolamine transport via ABC system (n-C18:1, periplasm), encoded by k141_467_109.
- Phosphoenolpyruvate [periplasm] + Phosphate [cytosol] => Phosphoenolpyruvate [cytosol] + Phosphate [periplasm]. Phosphoenolpyruvate phosphate antiporter periplasm, encoded by k141_219_30.
- N-Acetyl-D-glucosamine [periplasm] + Phosphoenolpyruvate [cytosol] => N-Acetyl-D-glucosamine 6-phosphate [cytosol] + Pyruvate [cytosol]. N-Acetyl-D-glucosamine transport via PEP:Pyr PTS  (periplasm), encoded by (k141_253_87 and k141_352_12) or (k141_253_87 and k141_352_12 and k141_352_13) or (k141_345_70 and k141_352_12 and k141_352_14) or (k141_345_70 and k141_352_12 and k141_352_13 and k141_352_14).
- N-Acetyl-D-mannosamine [periplasm] + Phosphoenolpyruvate [cytosol] => N-Acetyl-D-mannosamine 6-phosphate [cytosol] + Pyruvate [cytosol]. N-acetyl-D-mannosamine transport via PTS  (periplasm), encoded by (k141_352_12 and k141_745_56 and k141_745_57 and k141_745_58) or (k141_352_12 and k141_352_13 and k141_745_56 and k141_745_57 and k141_745_58).
- N-Acetylmuramate [periplasm] + Phosphoenolpyruvate [cytosol] => N-acetylmuramate 6-phosphate [cytosol] + Pyruvate [cytosol]. N-acetylmuramate transport via PEP:Pyr PTS (periplasm), encoded by (k141_352_12 and k141_352_13 and k141_352_14) or (k141_352_12 and k141_352_13 and k141_352_14 and k141_352_26).
- Arbutin [periplasm] + Phosphoenolpyruvate [cytosol] => Arbutin 6-phosphate [cytosol] + Pyruvate [cytosol]. Arbutin transport via PEP:Pyr PTS (periplasm), encoded by (k141_221_138 and k141_352_12 and k141_352_13) or (k141_221_139 and k141_352_12 and k141_352_13) or (k141_352_12 and k141_352_13 and k141_475_6).
- L-Ascorbate [periplasm] + Phosphoenolpyruvate [cytosol] => L-ascorbate-6-phosphate [cytosol] + Pyruvate [cytosol]. L-ascorbate transport via PEP:Pyr PTS (periplasm), encoded by (k141_352_12 and k141_352_13 and k141_584_12 and k141_584_13) or (k141_352_12 and k141_352_13 and k141_584_12 and k141_584_13 and k141_584_14).
- Cellobiose [extracellular space] + Phosphoenolpyruvate [cytosol] => 6-Phospho-beta-D-glucosyl-(1,4)-D-glucose [cytosol] + Pyruvate [cytosol]. Cellobiose transport via PEPPyr PTS, encoded by k141_352_13 or (k141_352_13 and k141_745_138) or (k141_221_139 and k141_352_12 and k141_352_13) or (k141_352_13 and k141_745_137 and k141_745_138) or (k141_352_13 and k141_745_137 and k141_745_139) or (k141_352_13 and k141_745_137 and k141_745_138 and k141_745_139) or (k141_352_12 and k141_352_13 and k141_745_137 and k141_745_138 and k141_745_139).
- N,N'-diacetylchitobiose [periplasm] + Phosphoenolpyruvate [cytosol] => Diacetylchitobiose-6-phosphate [cytosol] + Pyruvate [cytosol]. Chitobiose transport via PEP:Pyr PTS (periplasm), encoded by k141_352_13 or (k141_352_12 and k141_352_13 and k141_745_137 and k141_745_138 and k141_745_139).
- D-Fructose [periplasm] + Phosphoenolpyruvate [cytosol] => D-Fructose 6-phosphate [cytosol] + Pyruvate [cytosol]. Fructose transport via PEP:Pyr PTS (f6p generating) (periplasm), encoded by (k141_352_12 and k141_745_56 and k141_745_57 and k141_745_58) or (k141_352_12 and k141_352_13 and k141_745_56 and k141_745_57 and k141_745_58).
- D-Fructose [periplasm] + Phosphoenolpyruvate [cytosol] => D-Fructose 1-phosphate [cytosol] + Pyruvate [cytosol]. D-fructose transport via PEP:Pyr PTS (periplasm), encoded by (k141_352_13 and k141_631_45) or (k141_352_12 and k141_631_45 and k141_631_47) or (k141_352_12 and k141_352_13 and k141_631_45 and k141_631_47).
- Galactitol [periplasm] + Phosphoenolpyruvate [cytosol] => Galactitol 1-phosphate [cytosol] + Pyruvate [cytosol]. Galactitol transport via PEP:Pyr PTS (periplasm), encoded by (k141_352_12 and k141_352_13) or (k141_352_12 and k141_352_13 and k141_642_1).
- D-Glucosamine [periplasm] + Phosphoenolpyruvate [cytosol] => D-Glucosamine 6-phosphate [cytosol] + Pyruvate [cytosol]. D-glucosamine transport via PEP:Pyr PTS (periplasm), encoded by (k141_352_12 and k141_745_56 and k141_745_57 and k141_745_58) or (k141_352_12 and k141_352_13 and k141_745_56 and k141_745_57 and k141_745_58).
- D-Glucose [periplasm] + Phosphoenolpyruvate [cytosol] => D-Glucose 6-phosphate [cytosol] + Pyruvate [cytosol]. D-glucose transport via PEP:Pyr PTS (periplasm), encoded by (k141_352_12 and k141_352_14) or (k141_345_70 and k141_352_12 and k141_352_14) or (k141_352_12 and k141_352_13 and k141_352_14) or (k141_345_70 and k141_352_12 and k141_352_13 and k141_352_14) or (k141_352_12 and k141_352_13 and k141_352_14 and k141_745_255) or (k141_352_12 and k141_745_56 and k141_745_57 and k141_745_58) or (k141_352_12 and k141_352_13 and k141_745_56 and k141_745_57 and k141_745_58).
- Maltose [periplasm] + Phosphoenolpyruvate [cytosol] => Maltose 6'-phosphate [cytosol] + Pyruvate [cytosol]. Maltose transport via PEP:Pyr PTS (periplasm), encoded by (k141_352_12 and k141_352_14) or (k141_352_12 and k141_352_13 and k141_352_14) or (k141_352_12 and k141_352_13 and k141_352_14 and k141_745_255).
- 2(alpha-D-Mannosyl)-D-glycerate [periplasm] + Phosphoenolpyruvate [cytosol] => 2(alpha-D-Mannosyl-6-phosphate)-D-glycerate [cytosol] + Pyruvate [cytosol]. 2-O-alpha-mannosyl-D-glycerate transport via PEP:Pyr PTS (periplasm), encoded by k141_226_29 and k141_352_12 and k141_352_13.
- D-Mannose [periplasm] + Phosphoenolpyruvate [cytosol] => D-Mannose 6-phosphate [cytosol] + Pyruvate [cytosol]. D-mannose transport via PEP:Pyr PTS (periplasm), encoded by (k141_352_12 and k141_745_56 and k141_745_57 and k141_745_58) or (k141_352_12 and k141_352_13 and k141_745_56 and k141_745_57 and k141_745_58).
- D-Mannitol [periplasm] + Phosphoenolpyruvate [cytosol] => D-Mannitol 1-phosphate [cytosol] + Pyruvate [cytosol]. Mannitol transport via PEP:Pyr PTS (periplasm), encoded by (k141_352_12 and k141_739_120) or (k141_352_12 and k141_352_13 and k141_739_120) or (k141_352_12 and k141_352_13 and k141_429_68 and k141_429_69) or (k141_221_150 and k141_221_151 and k141_221_152 and k141_352_12 and k141_352_13).
- Phosphoenolpyruvate [cytosol] + D-Sorbitol [periplasm] => Pyruvate [cytosol] + D-Sorbitol 6-phosphate [cytosol]. D-sorbitol transport via PEP:Pyr PTS (periplasm), encoded by k141_221_150 and k141_221_151 and k141_221_152 and k141_352_12 and k141_352_13.
- Phosphoenolpyruvate [cytosol] + Sucrose [periplasm] => Pyruvate [cytosol] + Sucrose 6-phosphate [cytosol]. Sucrose transport via PEP:Pyr  (periplasm), encoded by k141_472_31 or (k141_352_12 and k141_352_13 and k141_352_14) or (k141_352_12 and k141_352_13 and k141_352_14 and k141_352_26).
- Phosphoenolpyruvate [cytosol] + D-Tagatose [periplasm] => Pyruvate [cytosol] + D-Tagatose-1-phosphate [cytosol]. D Tagatose transport via PEPPyr PTS periplasm, encoded by k141_352_13 and k141_631_45 and k141_631_47.
- Phosphoenolpyruvate [cytosol] + Trehalose [periplasm] => Pyruvate [cytosol] + Alpha,alpha'-Trehalose 6-phosphate [cytosol]. Trehalose transport via PEP:Pyr PTS (periplasm) (EC 2.7.1.69), encoded by k141_739_35 or (k141_352_12 and k141_352_13 and k141_352_14) or (k141_352_12 and k141_352_14 and k141_472_31) or (k141_352_12 and k141_352_13 and k141_352_14 and k141_472_31).
- ATP [cytosol] + H2O [cytosol] + Phosphatidylglycerol (didodecanoyl, n-C12:0) [cytosol] => ADP [cytosol] + H+ [cytosol] + Phosphatidylglycerol (didodecanoyl, n-C12:0) [periplasm] + Phosphate [cytosol]. Phosphatidylglycerol transport via ABC system (n-C12:0, periplasm), encoded by k141_467_109.
- ATP [cytosol] + H2O [cytosol] + Phosphatidylglycerol (ditetradecanoyl, n-C14:0) [cytosol] => ADP [cytosol] + H+ [cytosol] + Phosphatidylglycerol (ditetradecanoyl, n-C14:0) [periplasm] + Phosphate [cytosol]. Phosphatidylglycerol transport via ABC system (n-C14:0, periplasm), encoded by k141_467_109.
- ATP [cytosol] + H2O [cytosol] + Phosphatidylglycerol (ditetradec-7-enoyl, n-C14:1) [cytosol] => ADP [cytosol] + H+ [cytosol] + Phosphatidylglycerol (ditetradec-7-enoyl, n-C14:1) [periplasm] + Phosphate [cytosol]. Phosphatidylglycerol transport via ABC system (n-C14:1, periplasm), encoded by k141_467_109.
- ATP [cytosol] + H2O [cytosol] + Phosphatidylglycerol (dihexadecanoyl, n-C16:0) [cytosol] => ADP [cytosol] + H+ [cytosol] + Phosphatidylglycerol (dihexadecanoyl, n-C16:0) [periplasm] + Phosphate [cytosol]. Phosphatidylglycerol transport via ABC system (n-C16:0, periplasm), encoded by k141_467_109.
- ATP [cytosol] + H2O [cytosol] + Phosphatidylglycerol (dihexadec-9-enoyl, n-C16:1) [cytosol] => ADP [cytosol] + H+ [cytosol] + Phosphatidylglycerol (dihexadec-9-enoyl, n-C16:1) [periplasm] + Phosphate [cytosol]. Phosphatidylglycerol transport via ABC system (n-C16:1, periplasm), encoded by k141_467_109.
- ATP [cytosol] + H2O [cytosol] + Phosphatidylglycerol (dioctadecanoyl, n-C18:0) [cytosol] => ADP [cytosol] + H+ [cytosol] + Phosphatidylglycerol (dioctadecanoyl, n-C18:0) [periplasm] + Phosphate [cytosol]. Phosphatidylglycerol transport via ABC system (n-C18:0, periplasm), encoded by k141_467_109.
- ATP [cytosol] + H2O [cytosol] + Phosphatidylglycerol (dioctadec-11-enoyl, n-C18:1) [cytosol] => ADP [cytosol] + H+ [cytosol] + Phosphatidylglycerol (dioctadec-11-enoyl, n-C18:1) [periplasm] + Phosphate [cytosol]. Phosphatidylglycerol transport via ABC system (n-C18:1, periplasm), encoded by k141_467_109.
- ATP [cytosol] + H2O [cytosol] + Phosphatidylglycerophosphate (didodecanoyl, n-C12:0) [cytosol] => ADP [cytosol] + H+ [cytosol] + Phosphatidylglycerophosphate (didodecanoyl, n-C12:0) [periplasm] + Phosphate [cytosol]. Phosphatidylglycerophosphate transport via ABC system (n-C12:0, periplasm), encoded by k141_467_109.
- ATP [cytosol] + H2O [cytosol] + Phosphatidylglycerophosphate (ditetradecanoyl, n-C14:0) [cytosol] => ADP [cytosol] + H+ [cytosol] + Phosphatidylglycerophosphate (ditetradecanoyl, n-C14:0) [periplasm] + Phosphate [cytosol]. Phosphatidylglycerophosphate transport via ABC system (n-C14:0, periplasm), encoded by k141_467_109.
- ATP [cytosol] + H2O [cytosol] + Phosphatidylglycerophosphate (ditetradec-7-enoyl, n-C14:1) [cytosol] => ADP [cytosol] + H+ [cytosol] + Phosphatidylglycerophosphate (ditetradec-7-enoyl, n-C14:1) [periplasm] + Phosphate [cytosol]. Phosphatidylglycerophosphate transport via ABC system (n-C14:1, periplasm), encoded by k141_467_109.
- ATP [cytosol] + H2O [cytosol] + Phosphatidylglycerophosphate (dihexadecanoyl, n-C16:0) [cytosol] => ADP [cytosol] + H+ [cytosol] + Phosphatidylglycerophosphate (dihexadecanoyl, n-C16:0) [periplasm] + Phosphate [cytosol]. Phosphatidylglycerophosphate transport via ABC system (n-C16:0, periplasm), encoded by k141_467_109.
- ATP [cytosol] + H2O [cytosol] + Phosphatidylglycerophosphate (dihexadec-9-enoyl, n-C16:1) [cytosol] => ADP [cytosol] + H+ [cytosol] + Phosphatidylglycerophosphate (dihexadec-9-enoyl, n-C16:1) [periplasm] + Phosphate [cytosol]. Phosphatidylglycerophosphate transport via ABC system (n-C16:1, periplasm), encoded by k141_467_109.
- ATP [cytosol] + H2O [cytosol] + Phosphatidylglycerophosphate (dioctadecanoyl, n-C18:0) [cytosol] => ADP [cytosol] + H+ [cytosol] + Phosphatidylglycerophosphate (dioctadecanoyl, n-C18:0) [periplasm] + Phosphate [cytosol]. Phosphatidylglycerophosphate transport via ABC system (n-C18:0, periplasm), encoded by k141_467_109.
- ATP [cytosol] + H2O [cytosol] + Phosphatidylglycerophosphate (dioctadec-11-enoyl, n-C18:1) [cytosol] => ADP [cytosol] + H+ [cytosol] + Phosphatidylglycerophosphate (dioctadec-11-enoyl, n-C18:1) [periplasm] + Phosphate [cytosol]. Phosphatidylglycerophosphate transport via ABC system (n-C18:1, periplasm), encoded by k141_467_109.
- 3 Sodium [periplasm] + Phosphate [periplasm] => 3 Sodium [cytosol] + Phosphate [cytosol]. Phosphate transport in via three Na+ symporter (periplasm), encoded by k141_46_10.